Pathway: C5-Branched dibasic acid metabolism - Prochlorococcus marinus MIT 9312
KEGG pathway pmi00660
Organism: Prochlorococcus marinus MIT 9312 (Prokaryotes > Bacteria > Cyanobacteriota > Prochlorococcus)
Genes are placed on KEGG's reference pathway by orthology. The organism may not use every step.
Class: Metabolism > Carbohydrate metabolism

Isoleucine biosynthesis, pyruvate => 2-oxobutanoate (module M00535, partly present):
1. Pyruvate => (R)-2-Methylmalate. Reaction R07399. No gene is listed for this step.
2. (R)-2-Methylmalate <=> 2-Methylmaleate. (R)-2-Methylmalate <=> 2-Methylmaleate + H2O (R03896, EC 4.2.1.35). Catalysed by 3-isopropylmalate/(R)-2-methylmalate dehydratase large subunit: PMT9312_0258; 3-isopropylmalate/(R)-2-methylmalate dehydratase small subunit: PMT9312_0257.
3. 2-Methylmaleate <=> D-erythro-3-Methylmalate. 2-Methylmaleate + H2O <=> D-erythro-3-Methylmalate (R03898, EC 4.2.1.35). Catalysed by 3-isopropylmalate/(R)-2-methylmalate dehydratase large subunit: PMT9312_0258; 3-isopropylmalate/(R)-2-methylmalate dehydratase small subunit: PMT9312_0257.
4. D-erythro-3-Methylmalate <=> 2-Oxobutanoate. 2-Oxobutanoate + CO2 + NADH + H+ <=> D-erythro-3-Methylmalate + NAD+ (R00994, EC 1.1.1.85). Catalysed by 3-isopropylmalate dehydrogenase: PMT9312_0794.

Further reactions:
Pyruvate => (S)-2-Acetolactate. (S)-2-Acetolactate + CO2 <=> 2 Pyruvate (R00226, EC 2.2.1.6). Catalysed by acetolactate synthase I/II/III large subunit: PMT9312_0526; acetolactate synthase I/III small subunit: PMT9312_1253.
